AGORA2 Staphylococcus sciuri subsp sciuri DSM 20345: Galactose metabolism
Organism: Staphylococcus sciuri subsp sciuri DSM 20345
9 reactions and 8 genes.

- H2O + Lactose 6-phosphate <-> 6-Phospho-D-galactose + beta D-glucose in the cytosol. 6-phospho-beta-galactosidase (EC 3.2.1.85), encoded by Staphylococcus_sciuri_subsp_sciuri_DSM_20345__.RAST.CDS.2169.
- 6-Phospho-D-galactose <-> D-Tagatose 6-phosphate in the cytosol. galactose-6-phosphate isomerase (EC 5.3.1.26), encoded by Staphylococcus_sciuri_subsp_sciuri_DSM_20345__.RAST.CDS.2174 or Staphylococcus_sciuri_subsp_sciuri_DSM_20345__.RAST.CDS.2173.
- Galactitol 1-phosphate + NAD+ <-> H+ + NADH + D-Tagatose 6-phosphate in the cytosol. Galactitol-1-phosphate dehydrogenase (EC 1.1.1.251), encoded by Staphylococcus_sciuri_subsp_sciuri_DSM_20345__.RAST.CDS.439.
- H2O + Lactose -> D-Galactose + D-glucose in the cytosol. b-galactosidase (EC 3.2.1.23), encoded by Staphylococcus_sciuri_subsp_sciuri_DSM_20345__.RAST.CDS.460.
- ATP + D-Galactose -> ADP + D-galactopyranose 1-phosphate + H+ in the cytosol. Galactokinase (EC 2.7.1.6), no gene assigned.
- D-galactopyranose 1-phosphate + UDPglucose <-> D-Glucose 1-phosphate + UDP-D-galactose(2-) in the cytosol. UDPglucose-Hexose-1-Phosphate Uridylyltransferase (EC 2.7.7.12), no gene assigned.
- D-Glucose 1-phosphate + H+ + UTP <-> Diphosphate + UDPglucose in the cytosol. UTP-Glucose-1-Phosphate Uridylyltransferase (EC 2.7.7.9), encoded by Staphylococcus_sciuri_subsp_sciuri_DSM_20345__.RAST.CDS.1002.
- UDPglucose <-> UDP-D-galactose(2-) in the cytosol. UDPglucose 4-Epimerase (EC 5.1.3.2), no gene assigned.
- D-Tagatose 1,6-biphosphate <-> Dihydroxyacetone phosphate + Glyceraldehyde 3-phosphate in the cytosol. Tagatose-bisphosphate aldolase (EC 4.1.2.40), encoded by Staphylococcus_sciuri_subsp_sciuri_DSM_20345__.RAST.CDS.459 or Staphylococcus_sciuri_subsp_sciuri_DSM_20345__.RAST.CDS.2170.